# Styrene degradation - Pseudomonas sp. Lz4W
KEGG pathway pslz00643
Organism: Pseudomonas sp. Lz4W (Prokaryotes > Bacteria > other Gammaproteobacteria > Pseudomonas)
Derived from the reference map by orthology, which does not show that the pathway is active here.
Only part of this genome's gene assignments is listed here.
Class: Metabolism > Xenobiotics biodegradation and metabolism

Reactions
  4-Maleylacetoacetate <=> 4-Fumarylacetoacetate (R03181, EC 5.2.1.2). Catalysed by maleylacetoacetate isomerase: B195_018195.
